Organism: Homo sapiens
Category: Metabolic

## Description
A triglyceride (TG, triacylglycerol, TAG, or triacylglyceride) is an ester derived from glycerol and three fatty acids. Triglycerides are the main constituents of body fat in humans and other animals, as well as vegetable fat. They are also present in the blood to enable the bidirectional transference of adipose fat and blood glucose from the liver, and are a major component of human skin oils. (Wikipedia) De novo biosynthesis of triglycerides is also known as the phosphatidic acid pathway, and it is mainly associated with the liver and adipose tissue. All membrane-localized enzymes are coloured dark green in the image. First, dihydroxyacetone phosphate (or glycerone phosphate) from glycolysis is used by the cytosolic enzyme glycerol-3-phosphate dehydrogenase [NAD(+)] to synthesize sn-glycerol 3-phosphate. Second, the mitochondrial outer membrane enzyme glycerol-3-phosphate acyltransferase esterifies an acyl-group to the sn-1 position of sn-glycerol 3-phosphate to form 1-acyl-sn-glycerol 3-phosphate (lysophosphatidic acid or LPA). The next three steps are localized to the endoplasmic reticulum membrane. The enzyme 1-acyl-sn-glycerol-3-phosphate acyltransferase converts LPA into phosphatidic acid (1,2-diacyl-sn-glycerol 3-phosphate) by esterifying an acyl-group to the sn-2 position of the glycerol backbone. Next, magnesium-dependent phosphatidate phosphatase catalyzes the conversion of phosphatidic acid into diacylglycerol. Last, the enzyme diacylglycerol O-acyltransferase synthesizes triacylglycerol from diacylglycerol and a fatty acyl-CoA.

## Steps
1. NADH + Dihydroxyacetone phosphate + Hydrogen Ion => NAD + Glycerol 3-phosphate; catalyst: Glycerol-3-phosphate dehydrogenase [NAD(+)], cytoplasmic (GPD1)
2. Eicosapentaenoyl-CoA + Glycerol 3-phosphate => Coenzyme A + LPA(20:5(5Z,8Z,11Z,14Z,17Z)/0:0); catalyst: Glycerol-3-phosphate acyltransferase 1, mitochondrial (GPAM)
3. gamma-Linolenoyl-CoA + LPA(20:5(5Z,8Z,11Z,14Z,17Z)/0:0) => Coenzyme A + PA(20:5(5Z,8Z,11Z,14Z,17Z)/18:3(6Z,9Z,12Z)); catalyst: 1-acyl-sn-glycerol-3-phosphate acyltransferase alpha (AGPAT1)
4. Water + PA(20:5(5Z,8Z,11Z,14Z,17Z)/18:3(6Z,9Z,12Z)) => DG(20:5(5Z,8Z,11Z,14Z,17Z)/18:3(6Z,9Z,12Z)/0:0) + Phosphate; catalyst: Phosphatidate phosphatase LPIN1 (LPIN1)
5. Eicosapentaenoyl-CoA + DG(20:5(5Z,8Z,11Z,14Z,17Z)/18:3(6Z,9Z,12Z)/0:0) => Coenzyme A + TG(20:5(5Z,8Z,11Z,14Z,17Z)/18:3(6Z,9Z,12Z)/20:5(5Z,8Z,11Z,14Z,17Z)); catalyst: Diacylglycerol O-acyltransferase 1 (DGAT1)

## Linked pathways
Glycolysis via Dihydroxyacetone phosphate

## Proteins
Glycerol-3-phosphate acyltransferase 1, mitochondrial (GPAM, Q9HCL2); Glycerol-3-phosphate dehydrogenase [NAD(+)], cytoplasmic (GPD1, P21695); 1-acyl-sn-glycerol-3-phosphate acyltransferase alpha (AGPAT1, Q99943); Diacylglycerol O-acyltransferase 1 (DGAT1, O75907); Phosphatidate phosphatase LPIN1 (LPIN1, Q14693)

## Metabolites
Coenzyme A; DG(20:5(5Z,8Z,11Z,14Z,17Z)/18:3(6Z,9Z,12Z)/0:0); Dihydroxyacetone phosphate; Eicosapentaenoyl-CoA; Glycerol 3-phosphate; Hydrogen Ion; LPA(20:5(5Z,8Z,11Z,14Z,17Z)/0:0); NAD; NADH; PA(20:5(5Z,8Z,11Z,14Z,17Z)/18:3(6Z,9Z,12Z)); Phosphate; TG(20:5(5Z,8Z,11Z,14Z,17Z)/18:3(6Z,9Z,12Z)/20:5(5Z,8Z,11Z,14Z,17Z)); Water; gamma-Linolenoyl-CoA

## References
PMID 18238778, PMID 21873652, PMID 16214399, PMID 8944226, PMID 24549054, PMID 7772607, PMID 14702039, PMID 17974005

Pathway: De Novo Triacylglycerol Biosynthesis TG(20:5(5Z,8Z,11Z,14Z,17Z)/18:3(6Z,9Z,12Z)/20:5(5Z,8Z,11Z,14Z,17Z)) (SMP0026053, PW026928)